Glycine, serine and threonine metabolism in Neisseria meningitidis serogroup A / serotype 4A (strain Z2491)
Subsystem of Path2Models BMID000000141916, a genome-scale metabolic model of Neisseria meningitidis serogroup A / serotype 4A (strain Z2491). It holds 25 reactions and 36 genes.
The model assigns no subsystems; reactions are grouped by the KEGG pathway of their KEGG reaction, so a group may be only a fragment of its pathway. Arrows are two-way because the pipeline did not curate directions.

1. ATP:L-aspartate 4-phosphotransferase, EC 2.7.2.4
   ATP + L-aspartate(1-) ⇌ 4-phosphonato-L-aspartic acid(2-) + ADP  (intracellular)
   Genes: NMA1701 or MetaCyc_GI3Q_1546_MONOMER

2. L-Aspartate-4-semialdehyde:NADP+ oxidoreductase (phosphorylating), EC 1.2.1.11
   H(+) + 4-phosphonato-L-aspartic acid(2-) + NADPH ⇌ L-aspartate 4-semialdehyde + NADP(+) + phosphate  (intracellular)
   Genes: NMA0351 or MetaCyc_GI3Q_337_MONOMER

3. L-Homoserine:NAD+ oxidoreductase, EC 1.1.1.3
   H(+) + NADH(2-) + L-aspartate 4-semialdehyde ⇌ L-homoserine zwitterion + NAD(+)  (intracellular)
   Genes: NMA1395

4. ATP:L-homoserine O-phosphotransferase, EC 2.7.1.39
   H(+) + O-phosphonato-L-homoserine(2-) + ADP ⇌ ATP + L-homoserine zwitterion  (intracellular)
   Genes: NMA0411 or MetaCyc_GI3Q_389_MONOMER

5. L-homoserine:NADP+ oxidoreductase, EC 1.1.1.3
   H(+) + L-aspartate 4-semialdehyde + NADPH ⇌ L-homoserine zwitterion + NADP(+)  (intracellular)
   Genes: NMA1395 or MetaCyc_GI3Q_1276_MONOMER

6. D-Glycerate:NADP+ 2-oxidoreductase, EC 1.1.1.79, 1.1.1.81, 1.1.1.92
   H(+) + 3-hydroxypyruvate + NADPH ⇌ D-glycerate + NADP(+)  (intracellular)
   Genes: NMA0274

7. ATP:(R)-glycerate 3-phosphotransferase, EC 2.7.1.31
   H(+) + 3-phospho-D-glycerate + ADP ⇌ D-glycerate + ATP  (intracellular)
   Genes: NMA1473

8. D-Glycerate:NAD+ 2-oxidoreductase, EC 1.1.1.26, 1.1.1.29, 1.1.1.79, 1.1.1.81
   H(+) + NADH(2-) + 3-hydroxypyruvate ⇌ D-glycerate + NAD(+)  (intracellular)
   Genes: NMA0274 or MetaCyc_GI3Q_267_MONOMER

9. dihydrolipoylprotein:NAD+ oxidoreductase, EC 1.8.1.4
   H(+) + NADH(2-) + lipoylprotein ⇌ dihydrolipoylprotein + NAD(+)  (intracellular)
   Genes: NMA1142 or NMA1151 or NMA1556

10. S-aminomethyldihydrolipoylprotein:(6S)-tetrahydrofolate aminomethyltransferase (ammonia-forming), EC 2.1.2.10
   NH4(+) + dihydrolipoylprotein + (6R)-5,10-methylenetetrahydrofolate ⇌ (6S)-5,6,7,8-tetrahydrofolate + S(8)-aminomethyldihydrolipoylprotein  (intracellular)
   Genes: NMA0758 or NMA1254

11. glycine:lipoylprotein oxidoreductase (decarboxylating and acceptor-aminomethylating), EC 1.4.4.2
   CO(2) + S(8)-aminomethyldihydrolipoylprotein ⇌ glycine + lipoylprotein  (intracellular)
   Genes: NMA1934

12. 5,10-Methylenetetrahydrofolate:glycine hydroxymethyltransferase, EC 2.1.2.1
   (6R)-5,10-methylenetetrahydrofolate + H2O + glycine ⇌ L-serine + (6S)-5,6,7,8-tetrahydrofolate  (intracellular)
   Genes: NMA1254 or NMA0758 or MetaCyc_GI3Q_1153_MONOMER

13. O-phospho-L-serine phosphohydrolase, EC 3.1.3.2, 3.1.3.26, 3.1.3.3, 3.1.3.8
   H2O + O-phospho-L-serine ⇌ L-serine + phosphate  (intracellular)
   Genes: NMA1179 or MetaCyc_GI3Q_1091_MONOMER

14. L-serine ammonia-lyase, EC 4.2.1.13, 4.3.1.15, 4.3.1.17, 4.3.1.19
   NH4(+) + pyruvate ⇌ L-serine  (intracellular)
   Genes: NMA0057 or NMA1096 or MetaCyc_GI3Q_49_MONOMER

15. CDP-diacylglycerol:L-serine 3-phosphatidyltransferase, EC 2.7.8.8
   H(+) + CMP + 3-sn-phosphatidyl-L-serine ⇌ a CDP-diacylglycerol + L-serine  (intracellular)
   Genes: NMA1532 or MetaCyc_GI3Q_1392_MONOMER

16. L-serine hydro-lyase [adding 1-C-(indol-3-yl)glycerol 3-phosphate; L-tryptophan and glyceraldehyde-3-phosphate-forming], EC 4.2.1.20
   H2O + D-glyceraldehyde 3-phosphate + L-tryptophan zwitterion ⇌ L-serine + (1S,2R)-1-C-(indol-3-yl)glycerol 3-phosphate(2-)  (intracellular)
   Genes: NMA0879 or NMA0904 or MetaCyc_GI3Q_814_MONOMER or MetaCyc_GI3Q_836_MONOMER

17. L-Serine:glyoxylate aminotransferase, EC 2.6.1.45
   L-serine + glyoxylate ⇌ glycine + 3-hydroxypyruvate  (intracellular)
   Genes: NMA1254

18. L-threonine:NAD+ oxidoreductase, EC 1.1.1.103
   2 H(+) + NADH(2-) + L-2-amino-3-oxobutanoate ⇌ L-threonine zwitterion + NAD(+)  (intracellular)

19. 3-Phospho-D-glycerate:NAD+ 2-oxidoreductase, EC 1.1.1.95
   H(+) + NADH(2-) + 3-phospho-hydroxypyruvate ⇌ 3-phospho-D-glycerate + NAD(+)  (intracellular)

20. 2-Phospho-D-glycerate 2,3-phosphomutase, EC 5.4.2.1, 5.4.2.4
   3-phospho-D-glycerate ⇌ 2-phospho-D-glycerate  (intracellular)
   Genes: MetaCyc_GI3Q_1648_MONOMER

21. L-threonine ammonia-lyase (2-oxobutanoate-forming), EC 4.3.1.19
   NH4(+) + 2-oxobutanoate ⇌ L-threonine zwitterion  (intracellular)
   Genes: NMA1096 or MetaCyc_GI3Q_1014_MONOMER

22. O-phospho-L-homoserine phosphate-lyase (adding water;L-threonine-forming), EC 4.2.3.1, 4.2.99.2
   O-phosphonato-L-homoserine(2-) + H2O ⇌ L-threonine zwitterion + phosphate  (intracellular)
   Genes: NMA1440 or MetaCyc_GI3Q_1313_MONOMER

23. 3-Phosphoserine:2-oxoglutarate aminotransferase, EC 2.6.1.52
   2-oxoglutarate + O-phospho-L-serine ⇌ 3-phospho-hydroxypyruvate + L-glutamate  (intracellular)
   Genes: NMA1894 or MetaCyc_GI3Q_1736_MONOMER

24. Trimethylaminoacetate:L-homosysteine S-methyltransferase, EC 2.1.1.5
   homocysteine zwitterion + betaine ⇌ N,N-dimethylglycine zwitterion + L-methionine zwitterion  (intracellular)
   Genes: NMA1140

25. aminoacetone:oxygen oxidoreductase(deaminating), EC 1.4.3.21, 1.4.3.4
   NH4(+) + hydrogen peroxide + methylglyoxal ⇌ ammonioacetone + H2O + dioxygen  (intracellular)

Genes: NMA1473, NMA0274, MetaCyc_GI3Q_267_MONOMER, NMA1701, MetaCyc_GI3Q_1546_MONOMER, NMA1894, MetaCyc_GI3Q_1736_MONOMER, NMA1179, MetaCyc_GI3Q_1091_MONOMER, NMA1254, NMA0758, MetaCyc_GI3Q_1153_MONOMER, NMA1096, MetaCyc_GI3Q_1014_MONOMER, NMA1440, MetaCyc_GI3Q_1313_MONOMER, NMA0351, MetaCyc_GI3Q_337_MONOMER, NMA0057, MetaCyc_GI3Q_49_MONOMER, NMA0411, MetaCyc_GI3Q_389_MONOMER, NMA1934, NMA1395, MetaCyc_GI3Q_1276_MONOMER, NMA1142, NMA1151, NMA1556, NMA1532, MetaCyc_GI3Q_1392_MONOMER, NMA0879, NMA0904, MetaCyc_GI3Q_814_MONOMER, MetaCyc_GI3Q_836_MONOMER, NMA1140, MetaCyc_GI3Q_1648_MONOMER